Lachnospiraceae oral taxon 107 str F0167 (ModelSEED/AGORA2_models): Pyrimidine catabolism
Organism: an organism or community that the file does not name
8 reactions and 7 genes.
The model file names no subsystems; reactions are grouped by the subsystem or pathway that their identifiers have in BiGG, VMH, KEGG or MetaCyc, so a group may be only a fragment of its pathway.

- 5,6-dihydrouracil + H2O → N-carbamoyl-beta-alaninate + H+ in the cytoplasm. Dihydropyrimidinase (5, 6-Dihydrouracil) (EC 3.5.2.2), encoded by HMPREF0491_RS09590 or HMPREF0491_RS10250.
- N-carbamoyl-beta-alaninate + H2O + 2 H+ → beta-alanine + CO2 + Ammonium in the cytoplasm. B-Ureidopropionase (EC 3.5.1.6), encoded by HMPREF0491_RS09595.
- 5,6-dihydrothymine + H2O → 3-Ureidoisobutyrate + H+ in the cytoplasm. Dihydropyrimidinase (Dihydrothymine) (EC 3.5.2.2), encoded by HMPREF0491_RS10250 or HMPREF0491_RS09590.
- 3-Ureidoisobutyrate + H2O + 2 H+ → D-3-Amino-isobutanoate + CO2 + Ammonium in the cytoplasm. Beta-Ureidopropionase (D-3-Amino-Isobutanoate Forming), encoded by HMPREF0491_RS09595.
- 5,6-dihydrothymine + NADP+ ⇌ H+ + NADPH + Thymine in the cytoplasm. Dihydrothymin Dehydrogenase (NADP) (EC 1.3.1.2), encoded by HMPREF0491_RS09585.
- 5,6-dihydrouracil + NADP+ → H+ + NADPH + uracil in the cytoplasm. dihydrouracil dehydrogenase (NADP) irreversible, encoded by HMPREF0491_RS09585.
- 5-Methylcytosine + H2O + H+ → Ammonium + Thymine in the cytoplasm. 5-Methylcytosine aminohydrolase (EC 3.5.4.1), encoded by HMPREF0491_RS14980.
- H2O + P1,P4-Bis(5-uridyl) tetraphosphate; UppppU ⇌ 2 H+ + UMP + UTP in the cytoplasm. P1,P4-Bis(5-nucleosyl)-tetraphosphate nucleotidohydrolase (EC 3.6.1.17), encoded by HMPREF0491_RS08920 or HMPREF0491_RS02095.